AGORA2 Streptococcus mutans TCI 242, a genome-scale metabolic model of Streptococcus mutans TCI 242: subsystems with one or two reactions

- 2-Hydroxymuconate ⇌ 4-Oxalocrotonate in the cytosol. 4-oxalocrotonate tautomerase (EC 5.3.2.6), encoded by KAM_RS0104875.
- 2-Carboxy-2,5-dihydro-5-oxofuran-2-acetate + H+ → 5-Oxo-4,5-dihydrofuran-2-acetate + CO2 in the cytosol. 4-carboxymuconolactone decarboxylase (EC 4.1.1.44), encoded by (WP_002263342.1 or KAM_RS0103035) or WP_019319361.1.
Subsystem: Benzoate degradation

- ATP + Dimethylallyl diphosphate + H+ ⇌ Isopentenyladenosine-5-triphosphate + Diphosphate in the cytosol. 2-Isopentenyl-diphosphate:ATP delta2-isopentenyltransferase, encoded by WP_002268764.1 or KAM_RS0104290.
- ADP + Dimethylallyl diphosphate + H+ ⇌ Isopnetenyladenosine-5-diphosphate + Diphosphate in the cytosol. 2-Isopentenyl-diphosphate:ADP delta2-isopentenyltransferase, encoded by WP_002268764.1 or KAM_RS0104290.
Subsystem: Zeatin biosynthesis

- 4-nitrophenyl phosphate(2-) + H2O → H+ + phosphate + 4-Hydroxynitrobenzene, p-Nitrophenol in the cytosol. 4-Nitrophenyl phosphate phosphohydrolase (EC 3.1.3.1, 3.1.3.2, 3.1.3.41), encoded by WP_002261929.1.
- Benzamide + H2O → benzoate + Ammonium in the cytosol. Acylamide aminohydrolase (EC 3.5.1.4), encoded by KAM_RS0108650.
Subsystem: Aminobenzoate degradation

- Acetyl-CoA + cortisol ⇌ CoA + Hydrocortisone acetate in the cytosol. Acetyl-CoA:cortisol O-acetyltransferase, encoded by cysE [WP_002263005.1].
Subsystem: Steroid metabolism

- 8-Amino-7-oxononanoate + S-Adenosyl-L-methionine ⇌ S-Adenosyl-4-methylthio-2-oxobutanoate + 7,8-Diaminononanoate in the cytosol. adenosylmethionine-8-amino-7-oxononanoate transaminase (EC 2.6.1.62), encoded by KAM_RS0101640.
- Holocarboxylase (biotin covalent bound to Lys residue of apoC) + ATP + Bicarbonate → ADP + Carboxybiotin-carboxyl-carrier protein + H+ + phosphate in the cytosol. biotin-carboxyl-carrier-protein:carbon-dioxide ligase (ADP-forming), encoded by (unknown gene and KAM_RS0107100 and KAM_RS0107835 and KAM_RS0107845) or WP_019314274.1.
Subsystem: Biotin metabolism

- L-ascorbate-6-phosphate + H2O → 3-keto-L-gulonate-6-phosphate + H+ in the cytosol. L-ascorbate 6-phosphate lactonase (EC 3.1.1.-), encoded by KAM_RS0101225.
- D-Galactarate → 5-Dehydro-4-deoxy-D-glucarate + H2O in the cytosol. galactarate dehydratase (EC 4.2.1.42), encoded by KAM_RS0106565 or WP_002279604.1.
Subsystem: Ascorbate and aldarate metabolism

- Biuret + H2O ⇌ Allophanate + Ammonium in the cytosol. biuret amidohydrolase, encoded by KAM_RS0100640 or WP_002275408.1.
- Biuret + H2O + H+ ⇌ CO2 + Ammonium + Urea in the cytosol. Biuret amidohydrolase, encoded by WP_002275408.1 or KAM_RS0100640.
Subsystem: Atrazine degradation

- (3S)-Citryl-CoA ⇌ Acetyl-CoA + H+ + Oxaloacetate in the cytosol. (3S)-citryl-CoA oxaloacetate-lyase (acetyl-CoA-forming), encoded by WP_002280641.1.
- 2-Oxobutanoate + CO2 ⇌ H+ + Methyloxaloacetate in the cytosol. methyloxaloacetate carboxy-lyase (2-oxobutanoate-forming), encoded by WP_019319385.1 or KAM_RS0104150.
Subsystem: C5-branched dibasic acid metabolism

- 4-Methylmuconolactone ⇌ 3-Methylmuconolactone in the cytosol. 4-Carboxymethyl-4-methylbut-2-en-1,4-olide methylmutase, encoded by WP_002277236.1.
Subsystem: Toluene degradation

- Gemcitabine + H2O + H+ → 2,2-Difluorodeoxyuridine + Ammonium in the cytosol. Cytidine Deaminase (Gemcitabine), encoded by 1074169.3.963.peg.
Subsystem: Drug metabolism

- hydroxymethylglutathione + NAD+ ⇌ S-formylglutathionate(1-) + H+ + NADH in the cytosol. formaldehyde dehydrogenase (EC 1.1.1, 1.1.1.284), encoded by KAM_RS0100535 or WP_002263486.1.
- S-(hydroxymethyl)glutathione(1-) + NADP+ ⇌ S-formylglutathionate(1-) + H+ + NADPH in the cytosol. S-(hydroxymethyl)glutathione:NADP+ oxidoreductase (EC 1.1.1.284), encoded by WP_002263486.1 or KAM_RS0100535.
Subsystem: Methane metabolism

- Glycodeoxycholic Acid + H2O → deoxycholic acid + Glycine + H+ in the extracellular space. Glycodeoxycholate hydrolysis by bile salt hydrolase (EC 3.5.1.24), encoded by KAM_RS0103075 or WP_002280765.1.
- H2O + Taurodeoxycholic acid → deoxycholic acid + Taurine in the extracellular space. Taurodeoxycholate hydrolysis by bile salt hydrolase (EC 3.5.1.24), encoded by KAM_RS0103075 or WP_002280765.1.
Subsystem: Bile acid metabolism

- L-Glutamyl-tRNA(Glu) + H+ + NADPH → L-Glutamate 1-semialdehyde + NADP+ + tRNA (Glu) in the cytosol. glutamyl-tRNA reductase (EC 1.2.1.70), no gene assigned.
- ATP + L-glutamate + tRNA (Glu) → AMP + L-Glutamyl-tRNA(Glu) + Diphosphate in the cytosol. Glutamyl-tRNA synthetase (EC 6.1.1.17), encoded by KAM_RS0101405.
Subsystem: tRNA Charging

- H2O + NAD+ + trans-Citral ⇌ Geranic acid + 2 H+ + NADH in the cytosol. geranial:NAD+ oxidoreductase, encoded by KAM_RS0104380 or I6L88_RS04405 [WP_002263802.1].
Subsystem: Geraniol degradation

- H2O + Isochorismate → 2,3-Dihydro-2,3-dihydroxybenzoate + Pyruvate in the cytosol. isochorismatase (EC 3.3.2.1), encoded by WP_002268947.1 or WP_002265790.1.
Subsystem: Biosynthesis of siderophore group nonribosomal peptides

- Protein serine ⇌ [Protein]-D-serine in the cytosol. [Protein]-L-serine epimerase, encoded by racE [WP_002264058.1] or KAM_RS0107755.
- ATP + Protein histidine → ADP + H+ + Protein N-pros-phosphohistidine in the cytosol. ATP:protein-L-histidine N(pi)-phosphotransferase, encoded by WP_019319407.1 or KAM_RS0108840 or KAM_RS0105875 or I6L88_RS00060 [WP_002263443.1].
Subsystem: Histone phosphorylation

- cis-2-Methyl-5-isopropylhexa-2,5-dienal + H2O + NAD+ ⇌ cis-2-Methyl-5-isopropylhexa-2,5-dienoic acid + 2 H+ + NADH in the cytosol. cis-2-Methyl-5-isopropylhexa-2,5-dienal dehydrogenase, encoded by KAM_RS0104380 or I6L88_RS04405 [WP_002263802.1].
- H2O + NAD+ + trans-2-Methyl-5-isopropylhexa-2,5-dienal ⇌ 2 H+ + NADH + trans-2-Methyl-5-isopropylhexa-2,5-dienoic acid in the cytosol. trans-2-Methyl-5-isopropylhexa-2,5-dienal dehydrogenase, encoded by I6L88_RS04405 [WP_002263802.1] or KAM_RS0104380.
Subsystem: Limonene and pinene degradation

- H2O + N-Methyl-2-oxoglutaramate ⇌ 2-Oxoglutarate + methylammonium in the cytosol. N-Methyl-2-oxoglutaramate methylamidohydrolase, encoded by KAM_RS0103145 or WP_002268595.1.
Subsystem: Primary amine metabolism

- (Z)-Phenylacetaldehyde oxime ⇌ Benzyl cyanide + H2O in the cytosol. (Z)-phenylacetaldehyde-oxime hydro-lyase, encoded by KAM_RS0108195 or WP_002264942.1.
Subsystem: Cyanoamino acid metabolism

- H2O + Diphosphate → H+ + 2 phosphate in the cytosol. Inorganic Diphosphatase (EC 3.6.1.1), encoded by I6L88_RS01335 [WP_002262586.1] or KAM_RS0107610.
Subsystem: Oxidative phosphorylation

- ATP + Lipoate ⇌ lipoyl-AMP(1-) + Diphosphate in the cytosol. RE1944 (EC 2.3.1.65), encoded by KAM_RS0100585.
Subsystem: Lipoate metabolism

- H2O + Sedoheptulose 1,7-bisphosphate → phosphate + Sedoheptulose 7-phosphate in the cytosol. Sedoheptulose 1,7-bisphosphate 1-phosphohydrolase, encoded by KAM_RS0106690.
Subsystem: Carbon fixation in photosynthetic organisms

- H2O + Se-Adenosylselenohomocysteine → Adenosine + Selenohomocysteine in the cytosol. Se-Adenosylselenohomocysteine Hydrolase (EC 3.3.1.1), encoded by WP_002265790.1 or WP_002268947.1.
Subsystem: Selenoamino acid metabolism

- 2 H+ + 2 superoxide → Hydrogen peroxide + O2 in the cytosol. Superoxide Dismutase (EC 1.15.1.1), encoded by KAM_RS0102785.
- Hydrogen peroxide + Reduced thioredoxin → 2 H2O + Oxidized thioredoxin in the cytosol. hydrogen peroxide reductase (thioredoxin) (EC 1.11.1.7), encoded by WP_002262179.1 or KAM_RS0108355.
Subsystem: ROS detoxification

- H2O + Hypotaurine + NAD+ ⇌ H+ + NADH + Taurine in the cytosol. Hypotaurine:NAD+ Oxidoreductase, encoded by gorA [WP_002261988.1].
- L-arginine + Taurine ⇌ Ornithine + Taurocyamine in the cytosol. L-arginine:taurine amidinotransferase, encoded by KAM_RS0102170.
Subsystem: Taurine and hypotaurine metabolism

- ATP + Dephospho-CoA + H+ ⇌ Adenine + 2-(5-triphosphoribosyl)-3-dephospho-CoA in the cytosol. triphosphoribosyl-dephospho-CoA synthase, encoded by WP_019319433.1 or KAM_RS0107550 or KAM_RS0103815 or WP_002263708.1.
Subsystem: Others

- N-[(R)-pantothenoyl]-L-cysteinate + ATP ⇌ N-((R)-4-Phosphopantothenoyl)-L-cysteine + ADP + H+ in the cytosol. ATP:Pantothenate 4-Phosphotransferase (EC 2.7.1.33), encoded by KAM_RS0105050.
Subsystem: CoA catabolism

- NAD+ + 5beta-cholestane-3alpha,7alpha,26-triol ⇌ H+ + NADH + 3alpha,7alpha-dihydroxy-5beta-cholestan-26-al in the cytosol. Alcohol Dehydrogenase Bile Acid Biosynthesis, encoded by KAM_RS0108350 or KAM_RS0100655.
Subsystem: Bile acid synthesis